gapfilled_model (danielriosgarza/state_of_the_art_gapfilling), a genome-scale metabolic model of an organism or community that the file does not name: subsystems with one or two reactions
The model file names no subsystems; reactions are grouped by the subsystem or pathway that their identifiers have in BiGG, VMH, KEGG or MetaCyc, so a group may be only a fragment of its pathway.

Fructose and mannose metabolism
1. D-Mannose 6-phosphate 1,6-phosphomutase (rxn01329_c), EC 5.4.2.8
   D-mannose-6-phosphate <-> D-Mannose1-phosphate  (cytosol)
2. D-Fructose 1-phosphate D-glyceraldehyde-3-phosphate-lyase (rxn01870_c), EC 4.1.2.13
   D-fructose-1-phosphate <-> Glycerone-phosphate + D-Glyceraldehyde  (cytosol)

Taurine and hypotaurine metabolism
1. Acetyl-CoA:orthophosphate acetyltransferase (rxn00173_c), EC 2.3.1.8
   Phosphate + Acetyl-CoA <-> CoA + Acetylphosphate  (cytosol)
2. ATP:acetate phosphotransferase (rxn00225_c), EC 2.7.2.1, 2.7.2.15
   ATP + Acetate <-> ADP + Acetylphosphate  (cytosol)

Phenylalanine metabolism
1. L-Phenylalanine:2-oxoglutarate aminotransferase (rxn00493_c), EC 2.6.1.1, 2.6.1.5, 2.6.1.57
   2-Oxoglutarate + L-Phenylalanine <-> L-Glutamate + Phenylpyruvate  (cytosol)
2. 2-phenylacetamide amidohydrolase (rxn01843_c), EC 3.5.1.4
   H2O + H+ + 2-Phenylacetamide <-> NH3 + PACT  (cytosol)

D-Alanine metabolism
1. L-Alanine racemase (rxn00283_c), EC 5.1.1.1
   L-Alanine <-> D-Alanine  (cytosol)
2. D-Alanine:2-oxoglutarate aminotransferase (rxn00849_c), EC 2.6.1.21
   2-Oxoglutarate + D-Alanine <-> Pyruvate + D-Glutamate  (cytosol)

trehalose biosynthesis I
1. UDPglucose:D-glucose-6-phosphate 1-alpha-D-glucosyltransferase (rxn00605_c), EC 2.4.1.15
   UDP-glucose + D-glucose-6-phosphate <-> UDP + Trehalose 6-phosphate  (cytosol)

Methane metabolism
1. D-Fructose-1,6-bisphosphate D-glyceraldehyde-3-phosphate-lyase (rxn00786_c), EC 4.1.2.13
   D-fructose-1,6-bisphosphate <-> Glycerone-phosphate + Glyceraldehyde3-phosphate  (cytosol)
2. D-Fructose-1,6-bisphosphate 1-phosphohydrolase (rxn00549_c), EC 3.1.3.11
   H2O + D-fructose-1,6-bisphosphate -> Phosphate + D-fructose-6-phosphate  (cytosol)

Cyanoamino acid metabolism
1. (5-Glutamyl)-peptide:amino-acid 5-glutamyltransferase (rxn02791_c), EC 2.3.2.2
   L-Glutamate + L-3-Cyanoalanine <-> H2O + gamma-Glutamyl-beta-cyanoalanine  (cytosol)

Biosynthesis of siderophore group nonribosomal peptides
1. Isochorismate pyruvate-hydrolase (rxn02177_c), EC 3.3.2.1
   H2O + Isochorismate -> Pyruvate + 2,3-Dihydroxy-2,3-dihydrobenzoate  (cytosol)

L-isoleucine degradation I
1. (S)-3-methyl-2-oxopentanoate:NAD+ 2-oxidoreductase (rxn02269_c), EC 1.2.1.-, 1.2.1.25
   NAD + CoA + 3MOP -> NADH + CO2 + 2-Methylbutyryl-CoA  (cytosol)

Galactose metabolism
1. UDPglucose 4-epimerase (rxn00214_c), EC 5.1.3.2
   UDP-glucose <-> UDP-galactose  (cytosol)

rubber biosynthesis
1. Farnesyl diphosphate:Isopentenyl diphosphate farnesyl transferase (rxn03843_c), EC 2.5.1.-
   Isopentenyldiphosphate + Farnesyldiphosphate -> PPi + H+ + trans,trans,cis-Geranylgeranyl diphosphate  (cytosol)

bacteriochlorophyll a biosynthesis
1. rxn41329_c, EC 1.3.7.13
   Chlorophyllide + 2 Oxidized-ferredoxins <-> 2 H+ + 2 Reduced-ferredoxins  (cytosol)

adenosylcobalamin biosynthesis II (aerobic)
1. S-adenosyl-L-methionine:uroporphyrinogen-III C-methyltransferase (rxn05005_c), EC 2.1.1.107
   S-Adenosyl-L-methionine + UroporphyrinogenIII <-> S-Adenosyl-homocysteine + H+ + Precorrin 1  (cytosol)
2. S-adenosyl-L-methionine:precorrin-1 C-methyltransferase (rxn05006_c), EC 2.1.1.107
   S-Adenosyl-L-methionine + Precorrin 1 <-> S-Adenosyl-homocysteine + Precorrin 2  (cytosol)

Nitrogen metabolism
1. reduced ferredoxin:dinitrogen oxidoreductase (ATP-hydrolysing) (rxn06874_c), EC 1.18.6.1
   16 H2O + 16 ATP + N2 + 8 Reducedferredoxin <-> 16 ADP + 16 Phosphate + 2 NH3 + 6 H+ + 8 Oxidizedferredoxin + H2  (cytosol)
2. ammonia:ferricytochrome-c oxidoreductase (rxn03978_c), EC 1.7.2.2
   2 H2O + NH3 + 6 Cytochrome c3+ <-> 8 H+ + Nitrite + 6 Cytochrome c2+  (cytosol)

Inositol phosphate metabolism
1. myo-Inositol 1-phosphate phosphahydrolase (rxn00881_c), EC 3.1.3.25
   H2O + Inositol 1-phosphate -> Phosphate + L-Inositol  (cytosol)
2. myo-Inositol 4-phosphate phosphahydrolase (rxn00882_c), EC 3.1.3.25
   H2O + Inositol 4-phosphate -> Phosphate + L-Inositol  (cytosol)

(aminomethyl)phosphonate degradation
1. Pyrophosphate phosphohydrolase (rxn00001_c), EC 3.6.1.1
   H2O + PPi -> 2 Phosphate + H+  (cytosol)

indolmycin biosynthesis
1. rxn46162_c, EC 2.6.1.99
   Pyruvate + L-Tryptophan <-> L-Alanine  (cytosol)

long-chain fatty acid activation
1. fatty-acid--CoA ligase (tetradecanoate) (rxn05736_c), EC 6.2.1.3
   ATP + CoA + Myristic acid -> PPi + AMP + H+ + Myristoyl-CoA  (cytosol)
2. fatty-acid--CoA ligase (octadecanoate) (rxn09449_c), EC 6.2.1.3
   ATP + CoA + ocdca -> PPi + AMP + H+ + strcoa  (cytosol)

aerobic respiration I (cytochrome c)
1. succinate dehydrogenase (irreversible) (rxn09272_c), EC 1.3.5.1, 1.3.99.1
   Succinate + Ubiquinone-8 <-> Fumarate + Ubiquinol-8  (cytosol)

Butanoate metabolism
1. Acetoacetate:CoA ligase (AMP-forming) (rxn00988_c), EC 6.2.1.16
   ATP + CoA + Acetoacetate -> PPi + AMP + H+ + Acetoacetyl-CoA  (cytosol)
2. (R)-Malate:NAD+ oxidoreductase (decarboxylating) (rxn00160_c), EC 1.1.1.83
   NAD + D-Malate -> NADH + CO2 + Pyruvate  (cytosol)

beta-alanine biosynthesis II
1. Propanoate:CoA ligase (AMP-forming) (rxn00674_c), EC 6.2.1.1, 6.2.1.17
   ATP + CoA + Propionate <-> PPi + AMP + H+ + Propionyl-CoA  (cytosol)

superpathway of chorismate metabolism
1. 1,4-dihydroxy-2-naphthoate octaprenyltransferase (rxn08333_c), EC 2.5.1.74
   1-4-Dihydroxy-2-naphthoate + Farnesylfarnesylgeraniol <-> CO2 + PPi + 2-Demethylmenaquinol 8  (cytosol)
2. GTP 7,8-8,9-dihydrolase (rxn00299_c), EC 3.5.4.16
   H2O + GTP -> Formate + H+ + 7,8-Dihydroneopterin 3'-triphosphate  (cytosol)

superpathway of cytosolic glycolysis (plants), pyruvate dehydrogenase and TCA cycle
1. 2-Oxogluterate dehydrogenase (rxn08094_c), EC 1.2.1.M9, 1.2.4.2, 1.8.1.4
   NAD + CoA + 2-Oxoglutarate <-> NADH + CO2 + Succinyl-CoA  (cytosol)

narbomycin, pikromycin and novapikromycin biosynthesis
1. rxn42178_c, EC 2.3.1.240
   5 NADPH + 12 H+ + Malonyl-CoA <-> 2 H2O + 5 NADP + 7 CoA + 7 CO2 + Narbonolide  (cytosol)

Lysine degradation
1. L-Lysine 2,3-aminomutase (rxn00321_c), EC 5.4.3.2
   L-Lysine <-> L-beta-Lysine  (cytosol)
2. 6-Amino-2-oxohexanoate cyclation (rxn02916_c)
   2-Oxo-6-aminocaproate -> H2O + H+ + delta1-Piperideine-2-carboxylate  (cytosol)

L-phenylalanine degradation III
1. rxn48224_c
   Pyruvate + L-Phenylalanine <-> L-Alanine  (cytosol)

Lipid A-core biosynthesis (E. coli K-12)
1. heptosyltransferase II (LPS core synthesis) (rxn08711_c), EC 2.-.-.-
   ADP-L-glycero-D-manno-heptose + heptosyl-kdo2-lipidA <-> ADP + heptosyl-heptosyl-kdo2-lipidA  (cytosol)

Pentose and glucuronate interconversions
1. UTP:alpha-D-glucose-1-phosphate uridylyltransferase (rxn00213_c), EC 2.7.7.9
   UTP + Glucose-1-phosphate <-> PPi + UDP-glucose  (cytosol)
2. UDPglucose:NAD+ oxidoreductase (rxn00211_c), EC 1.1.1.22
   H2O + 2 NAD + UDP-glucose <-> 2 NADH + 3 H+ + UDPglucuronate  (cytosol)

peptidoglycan biosynthesis II (staphylococci)
1. rxn44448_c
   2 [N-acetylglucosamine-N-acetylmuramoyl-L-alanyl-D-glutamyl-L-lysyl-(Gly5)-D-alanyl-D-alanine]2 diphospho-undecaprenyl <-> D-Alanine + N-acetylglucosamine--N-acetylmuramoyl-(tetrapeptide) diphospho-undecaprenol dimer with D,D cross-link (S. aureus)  (cytosol)
2. RXN-11065 (rxn21365_c), EC 3.4.16.4
   3 H2O + 2 [N-acetylglucosamine-N-acetylmuramoyl-L-alanyl-D-glutamyl-L-lysyl-(Gly5)-D-alanyl-D-alanine]2 diphospho-undecaprenyl -> 4 D-Alanine + Bactoprenyl diphosphate + N-acetylglucosamine--N-acetylmuramoyl-(tetrapeptide) diphospho-undecaprenol dimer with D,D cross-link (S. aureus)  (cytosol)

Biosynthesis of 12-, 14- and 16-membered macrolides
1. R06459 (rxn15620_c)
   5 NADPH + 12 H+ + Malonyl-CoA + 6 Methylmalonyl-CoA <-> 2 H2O + 5 NADP + 7 CoA + 7 CO2 + Narbonolide  (cytosol)

Fatty Acid Degradation
1. (S)-3-Hydroxybutanoyl-CoA hydro-lyase (rxn02167_c), EC 4.2.1.-, 4.2.1.17, 4.2.1.55
   (S)-3-Hydroxybutyryl-CoA <-> H2O + Crotonyl-CoA  (cytosol)
2. Acetyl-CoA:acetyl-CoA C-acetyltransferase (rxn00178_c), EC 2.3.1.9
   2 Acetyl-CoA <-> CoA + Acetoacetyl-CoA  (cytosol)

ATP biosynthesis
1. ATP synthase (four protons for one ATP) (rxn10042_c), EC 3.6.3.14, 7.1.2.2
   ADP [cytosol] + Phosphate [cytosol] + 4 H+ [extracellular space] <-> H2O [cytosol] + ATP [cytosol] + 3 H+ [cytosol]

Sulfur metabolism
1. adenosine 3',5'-bisphosphate,sulfite:oxidized-thioredoxin oxidoreductase (rxn05239_c), EC 1.8.4.8
   3-phosphoadenylylsulfate + trdrd -> Adenosine 3-5-bisphosphate + H+ + Sulfite + trdox  (cytosol)
2. hydrogen-sulfide:NADP+ oxidoreductase (rxn00623_c), EC 1.8.1.2, 1.8.2.2
   3 H2O + 3 NADP + H2S <-> 3 NADPH + 3 H+ + Sulfite  (cytosol)

Styrene degradation
1. AMID5 (rxn03839_c), EC 3.5.1.4
   H2O + Acrylamide -> NH3 + Acrylate  (cytosol)

ophiobolin F biosynthesis
1. GGTT (rxn05287_c), EC 2.5.1.81
   Isopentenyldiphosphate + Geranylgeranyl diphosphate -> PPi + H+ + pendp  (cytosol)

Carbon fixation pathways in prokaryotes
1. Succinate:(acceptor) oxidoreductase (rxn00288_c), EC 1.3.99.1
   Fumarate + FADH2 -> FAD + Succinate + H+  (cytosol)

Aminobenzoate degradation
1. Acylamide aminohydrolase (rxn03869_c), EC 3.5.1.4
   H2O + Benzamide -> NH3 + Benzoate  (cytosol)

Tryptophan metabolism
1. Indole-3-acetamide amidohydrolase (rxn02222_c), EC 3.5.1.4
   H2O + Indole-3-acetamide -> NH3 + Indoleacetate  (cytosol)

arachidonate biosynthesis II (bacteria)
1. rxn40743_c
   14 NADPH + Acetyl-CoA + 22 H+ + 9 Malonyl-CoA <-> 8 H2O + 14 NADP + 10 CoA + 9 CO2 + Arachidonate  (cytosol)

L-isoleucine biosynthesis V
1. rxn41988_c
   CoA + 3MOP + 2 Oxidized-ferredoxins <-> CO2 + H+ + 2-Methylbutyryl-CoA + 2 Reduced-ferredoxins  (cytosol)

L-leucine degradation I
1. 4-Methyl-2-oxopentanoate:NAD+ oxidoreductase (rxn01207_c), EC 1.2.1.25
   NAD + CoA + 4MOP -> NADH + CO2 + Isovaleryl-CoA  (cytosol)

superoxide radicals degradation
1. Superoxide:superoxide oxidoreductase (rxn00206_c), EC 1.15.1.1
   2 H+ + 2 O2- -> O2 + H2O2  (cytosol)